A KEGG organism pathway
Organism: Neofusicoccum parvum (Eukaryotes > Fungi > Ascomycetes > Dothideomycetes) (part 5 of 10)
Projected from a reference pathway through KEGG orthologs, so not all of it need apply to this organism.

Reaction sequence 75
7. L-Gulono-1,4-lactone => Ascorbate. L-Gulono-1,4-lactone + Oxygen <=> L-xylo-Hexulonolactone + Hydrogen peroxide (R03184, EC 1.1.3.8). Catalysed by L-gulonolactone oxidase: UCRNP2_4485. Then: Ascorbate <=> L-xylo-Hexulonolactone (R00647). Non-enzymatic. Alternatively: L-Gulono-1,4-lactone + Oxygen <=> Ascorbate + Hydrogen peroxide (R10053, EC 1.1.3.8). Catalysed by L-gulonolactone oxidase: UCRNP2_4485.

Reaction sequence 76 (genes listed for only part of it)
1. Pantothenate <=> D-4'-Phosphopantothenate. ATP + Pantothenate <=> ADP + D-4'-Phosphopantothenate (R03018, EC 2.7.1.33). Catalysed by type II pantothenate kinase: UCRNP2_4616.
2. D-4'-Phosphopantothenate <=> (R)-4'-Phosphopantothenoyl-L-cysteine. ATP + D-4'-Phosphopantothenate + L-Cysteine <=> AMP + Diphosphate + (R)-4'-Phosphopantothenoyl-L-cysteine (R04230, EC 6.3.2.51). Catalysed by phosphopantothenate---cysteine ligase (ATP): UCRNP2_9487.
3. (R)-4'-Phosphopantothenoyl-L-cysteine <=> Pantetheine 4'-phosphate. (R)-4'-Phosphopantothenoyl-L-cysteine <=> Pantetheine 4'-phosphate + CO2 (R03269, EC 4.1.1.36). Catalysed by phosphopantothenoylcysteine decarboxylase: UCRNP2_5735.
4. Pantetheine 4'-phosphate <=> Dephospho-CoA. Reaction R03035. No gene is listed for this step.
5. Dephospho-CoA <=> CoA. ATP + Dephospho-CoA <=> ADP + CoA (R00130, EC 2.7.1.24). Catalysed by dephospho-CoA kinase: UCRNP2_225.

Reaction sequence 77 (genes listed for only part of it)
1. Palmitoyl-CoA <=> 3-Dehydrosphinganine. Palmitoyl-CoA + L-Serine <=> 3-Dehydrosphinganine + CoA + CO2 (R01281, EC 2.3.1.50). Catalysed by serine palmitoyltransferase: UCRNP2_8107, UCRNP2_8223.
2. 3-Dehydrosphinganine <=> Sphinganine. Reaction R02978. No gene is listed for this step.
3. Sphinganine <=> Dihydroceramide. Acyl-CoA + Sphinganine <=> CoA + Dihydroceramide (R06517, EC 2.3.1.297). Catalysed by very-long-chain ceramide synthase: UCRNP2_3785, UCRNP2_912.
4. Dihydroceramide <=> N-Acylsphingosine. Dihydroceramide + 2 Ferrocytochrome b5 + Oxygen + 2 H+ <=> N-Acylsphingosine + 2 Ferricytochrome b5 + 2 H2O (R06519, EC 1.14.19.17). Catalysed by sphingolipid 4-desaturase/C4-monooxygenase: UCRNP2_2799.
5. N-Acylsphingosine <=> Sphingosine. N-Acylsphingosine + H2O <=> Fatty acid + Sphingosine (R01494, EC 3.5.1.23). Catalysed by neutral ceramidase: UCRNP2_2643.

Reaction sequence 78 (genes listed for only part of it)
1. D-Galacturonate <=> L-Galactonate. L-Galactonate + NADP+ <=> D-Galacturonate + NADPH + H+ (R07676, EC 1.1.1.-). Catalysed by D-galacturonate reductase: UCRNP2_4053. Alternatively: L-Galactonate + NAD+ <=> D-Galacturonate + NADH + H+ (R10565, EC 1.1.1.-). Catalysed by D-galacturonate reductase: UCRNP2_4053.
2. L-Galactonate <=> 2-Dehydro-3-deoxy-L-galactonate. L-Galactonate <=> 2-Dehydro-3-deoxy-L-galactonate + H2O (R10532, EC 4.2.1.146). Catalysed by L-galactonate dehydratase: UCRNP2_9857.
3. 2-Dehydro-3-deoxy-L-galactonate <=> L-Glyceraldehyde. 2-Dehydro-3-deoxy-L-galactonate <=> Pyruvate + L-Glyceraldehyde (R10550, EC 4.1.2.54). Catalysed by L-threo-3-deoxy-hexylosonate aldolase: UCRNP2_4054.
4. L-Glyceraldehyde <=> Glycerol. Reaction R10563. No gene is listed for this step.

Reaction sequence 79 (genes listed for only part of it)
1. (6Z,9Z,12Z,15Z,18Z,21Z)-Tetracosahexaenoyl-CoA => (2E,6Z,9Z,12Z,15Z,18Z,21Z)-Tetracosaheptaenoyl-CoA. (6Z,9Z,12Z,15Z,18Z,21Z)-Tetracosahexaenoyl-CoA + Oxygen <=> (2E,6Z,9Z,12Z,15Z,18Z,21Z)-Tetracosaheptaenoyl-CoA + Hydrogen peroxide (R07934, EC 1.3.3.6). Catalysed by acyl-CoA oxidase: UCRNP2_7284, UCRNP2_8624.
2. (2E,6Z,9Z,12Z,15Z,18Z,21Z)-Tetracosaheptaenoyl-CoA => (3R,6Z,9Z,12Z,15Z,18Z,21Z)-3-Hydroxytetracosahexaenoyl-CoA. Reaction R07935. No gene is listed for this step.
3. (3R,6Z,9Z,12Z,15Z,18Z,21Z)-3-Hydroxytetracosahexaenoyl-CoA => (6Z,9Z,12Z,15Z,18Z,21Z)-3-Oxotetracosahexaenoyl-CoA. Reaction R07936. No gene is listed for this step.
4. (6Z,9Z,12Z,15Z,18Z,21Z)-3-Oxotetracosahexaenoyl-CoA => (4Z,7Z,10Z,13Z,16Z,19Z)-Docosahexaenoyl-CoA. (4Z,7Z,10Z,13Z,16Z,19Z)-Docosahexaenoyl-CoA + Acetyl-CoA <=> CoA + (6Z,9Z,12Z,15Z,18Z,21Z)-3-Oxotetracosahexaenoyl-CoA (R07937, EC 2.3.1.16, 2.3.1.176). Catalysed by acetyl-CoA acyltransferase 1: UCRNP2_3074, UCRNP2_3372, UCRNP2_3429; sterol carrier protein 2: UCRNP2_9003.
5. New starting compound: (6Z,9Z,12Z,15Z,18Z)-Tetracosapentaenoyl-CoA => (2E,6Z,9Z,12Z,15Z,18Z)-Tetracosahexaenoyl-CoA. (6Z,9Z,12Z,15Z,18Z)-Tetracosapentaenoyl-CoA + Oxygen <=> (2E,6Z,9Z,12Z,15Z,18Z)-Tetracosahexaenoyl-CoA + Hydrogen peroxide (R07950, EC 1.3.3.6). Catalysed by acyl-CoA oxidase: UCRNP2_7284, UCRNP2_8624.
6. (2E,6Z,9Z,12Z,15Z,18Z)-Tetracosahexaenoyl-CoA => (3R,6Z,9Z,12Z,15Z,18Z)-3-Hydroxytetracosapentaenoyl-CoA. Reaction R07951. No gene is listed for this step.
7. (3R,6Z,9Z,12Z,15Z,18Z)-3-Hydroxytetracosapentaenoyl-CoA => (6Z,9Z,12Z,15Z,18Z)-3-Oxotetracosapentaenoyl-CoA. Reaction R07952. No gene is listed for this step.
8. (6Z,9Z,12Z,15Z,18Z)-3-Oxotetracosapentaenoyl-CoA => (4Z,7Z,10Z,13Z,16Z)-Docosapentaenoyl-CoA. (4Z,7Z,10Z,13Z,16Z)-Docosapentaenoyl-CoA + Acetyl-CoA <=> CoA + (6Z,9Z,12Z,15Z,18Z)-3-Oxotetracosapentaenoyl-CoA (R07953, EC 2.3.1.16, 2.3.1.176). Catalysed by acetyl-CoA acyltransferase 1: UCRNP2_3074, UCRNP2_3372, UCRNP2_3429; sterol carrier protein 2: UCRNP2_9003.

Reaction sequence 80 (genes listed for only part of it)
1. GTP <=> (8S)-3',8-Cyclo-7,8-dihydroguanosine 5'-triphosphate. GTP + S-Adenosyl-L-methionine + Reduced acceptor <=> (8S)-3',8-Cyclo-7,8-dihydroguanosine 5'-triphosphate + 5'-Deoxyadenosine + L-Methionine + Acceptor (R09394, EC 4.1.99.22). Catalysed by GTP 3',8-cyclase: UCRNP2_5701.
2. (8S)-3',8-Cyclo-7,8-dihydroguanosine 5'-triphosphate <=> Precursor Z. Reaction R11372. No gene is listed for this step.
3. Precursor Z <=> Molybdopterin. Precursor Z + 2 Thiocarboxy-[sulfur-carrier protein] <=> Molybdopterin + 2 Sulfur-carrier protein (R09395, EC 2.8.1.12). Catalysed by molybdopterin synthase catalytic subunit: UCRNP2_414.
4. Molybdopterin <=> Adenylated molybdopterin. ATP + Molybdopterin <=> Diphosphate + Adenylated molybdopterin (R09726, EC 2.7.7.75). Catalysed by gephyrin: UCRNP2_8372.
5. Adenylated molybdopterin <=> Molybdoenzyme molybdenum cofactor. Adenylated molybdopterin + Molybdate <=> Molybdoenzyme molybdenum cofactor + AMP + H2O (R09735, EC 2.10.1.1). Catalysed by gephyrin: UCRNP2_8372.

Reaction sequence 81 (genes listed for only part of it)
1. GMP <=> Guanosine. GMP + H2O <=> Guanosine + Orthophosphate (R01227, EC 3.1.3.5). Catalysed by 5'-nucleotidase: UCRNP2_9562; 5'/3'-nucleotidase: UCRNP2_3967.
2. Guanosine <=> Guanine. Reaction R02147. No gene is listed for this step.
3. Guanine <=> Xanthine. Guanine + H2O <=> Xanthine + Ammonia (R01676, EC 3.5.4.3). Catalysed by guanine deaminase: UCRNP2_2326, UCRNP2_4613.
4. Xanthine <=> Urate. Reaction R02103 (UCRNP2_5272, UCRNP2_9149), as in step 7 of reaction sequence 63. Alternatively: Reaction R02107 (UCRNP2_5272, UCRNP2_9149), as in step 7 of reaction sequence 63.

Reaction sequence 82 (genes listed for only part of it)
1. L-Glutamate <=> N-Acetyl-L-glutamate. Acetyl-CoA + L-Glutamate <=> CoA + N-Acetyl-L-glutamate (R00259, EC 2.3.1.1). Catalysed by amino-acid N-acetyltransferase: UCRNP2_178; glutamate N-acetyltransferase / amino-acid N-acetyltransferase: UCRNP2_6809.
2. N-Acetyl-L-glutamate <=> N-Acetyl-L-glutamate 5-phosphate. Reaction R02649. No gene is listed for this step.
3. N-Acetyl-L-glutamate 5-phosphate <=> N-Acetyl-L-glutamate 5-semialdehyde. Reaction R03443. No gene is listed for this step.
4. N-Acetyl-L-glutamate 5-semialdehyde <=> N-Acetylornithine. Reaction R02283. No gene is listed for this step.
5. N-Acetylornithine <=> L-Ornithine. N-Acetylornithine + H2O <=> Acetate + L-Ornithine (R00669, EC 3.5.1.16). Catalysed by acetylornithine deacetylase: UCRNP2_1227. Alternatively: N-Acetylornithine + L-Glutamate <=> L-Ornithine + N-Acetyl-L-glutamate (R02282, EC 2.3.1.35). Catalysed by glutamate N-acetyltransferase / amino-acid N-acetyltransferase: UCRNP2_6809.

Reaction sequence 83 (genes listed for only part of it)
1. 1-Phosphatidyl-D-myo-inositol <=> 1-Phosphatidyl-1D-myo-inositol 4-phosphate. ATP + 1-Phosphatidyl-D-myo-inositol <=> ADP + 1-Phosphatidyl-1D-myo-inositol 4-phosphate (R03361, EC 2.7.1.67). Catalysed by phosphatidylinositol 4-kinase A: UCRNP2_2120; phosphatidylinositol 4-kinase type 2: UCRNP2_9111; phosphatidylinositol 4-kinase B: UCRNP2_6882.
2. 1-Phosphatidyl-1D-myo-inositol 4-phosphate <=> 1-Phosphatidyl-D-myo-inositol 4,5-bisphosphate. ATP + 1-Phosphatidyl-1D-myo-inositol 4-phosphate <=> ADP + 1-Phosphatidyl-D-myo-inositol 4,5-bisphosphate (R03469, EC 2.7.1.68). Catalysed by 1-phosphatidylinositol-4-phosphate 5-kinase: UCRNP2_5135.
3. 1-Phosphatidyl-D-myo-inositol 4,5-bisphosphate <=> D-myo-Inositol 1,4,5-trisphosphate. 1-Phosphatidyl-D-myo-inositol 4,5-bisphosphate + H2O <=> D-myo-Inositol 1,4,5-trisphosphate + 1,2-Diacyl-sn-glycerol (R03435, EC 3.1.4.11). Catalysed by phosphatidylinositol phospholipase C, delta: UCRNP2_6478.
4. D-myo-Inositol 1,4,5-trisphosphate <=> 1D-myo-Inositol 1,3,4,5-tetrakisphosphate. Reaction R03433. No gene is listed for this step.

Reaction sequence 84 (genes listed for only part of it)
1. Keratan sulfate <=> (Gal)2 (GlcNAc)2 (S)3. Reaction R07805. No gene is listed for this step.
2. (Gal)2 (GlcNAc)2 (S)3 <=> (Gal)2 (GlcNAc)2 (S)2. Reaction R07806. No gene is listed for this step.
3. (Gal)2 (GlcNAc)2 (S)2 <=> (Gal)1 (GlcNAc)2 (S)2. Reaction R07807. No gene is listed for this step.
4. (Gal)1 (GlcNAc)2 (S)2 <=> (Gal)1 (GlcNAc)2 (S)1. G13073 + H2O <=> G13074 + Sulfate (R07808, EC 3.1.6.14). Catalysed by N-acetylglucosamine-6-sulfatase: UCRNP2_1611, UCRNP2_5515.
5. (Gal)1 (GlcNAc)2 (S)1 <=> (Gal)1 (GlcNAc)1 (S)1. G13074 + H2O <=> G01391 + N-Acetyl-D-glucosamine (R07809, EC 3.2.1.52). Catalysed by hexosaminidase: UCRNP2_3307, UCRNP2_8712, UCRNP2_9287.
  Alternative to steps 4-5: (Gal)1 (GlcNAc)2 (S)2 <=> (Gal)1 (GlcNAc)1 (S)1. G13073 + H2O <=> G01391 + N-Acetyl-D-glucosamine 6-sulfate (R07810, EC 3.2.1.52). Catalysed by hexosaminidase: UCRNP2_3307, UCRNP2_8712, UCRNP2_9287.

Reaction sequence 85 (genes listed for only part of it)
1. Betaine <=> N,N-Dimethylglycine. Reaction R13016. No gene is listed for this step.
2. N,N-Dimethylglycine <=> Sarcosine. Reaction R01564 or R01565 or R13028. No gene is listed for this step.
3. Sarcosine <=> Glycine. Sarcosine + H2O + Oxygen <=> Glycine + Formaldehyde + Hydrogen peroxide (R00610, EC 1.5.3.1). Catalysed by sarcosine oxidase / L-pipecolate oxidase: UCRNP2_10083, UCRNP2_6276, UCRNP2_8442, UCRNP2_9458.
4. Glycine <=> L-Serine. Reaction R00945 (UCRNP2_6937, UCRNP2_9770), as in step 1 of reaction sequence 21.
5. L-Serine <=> Pyruvate. L-Serine <=> Pyruvate + Ammonia (R00220, EC 4.3.1.19). Catalysed by threonine dehydratase: UCRNP2_10147, UCRNP2_9228.

Reaction sequence 86 (genes listed for only part of it)
1. L-Ornithine <=> L-Glutamate 5-semialdehyde. L-Ornithine + 2-Oxoglutarate <=> L-Glutamate 5-semialdehyde + L-Glutamate (R00667, EC 2.6.1.13). Catalysed by ornithine--oxo-acid transaminase: UCRNP2_2814, UCRNP2_3931.
2. L-Glutamate 5-semialdehyde <=> (S)-1-Pyrroline-5-carboxylate. L-Glutamate 5-semialdehyde <=> (S)-1-Pyrroline-5-carboxylate + H2O (R03314). Non-enzymatic.
3. (S)-1-Pyrroline-5-carboxylate <=> L-Proline. L-Proline + NAD+ <=> (S)-1-Pyrroline-5-carboxylate + NADH + H+ (R01248, EC 1.5.1.2). Catalysed by pyrroline-5-carboxylate reductase: UCRNP2_6890, UCRNP2_9665. Alternatively: Reaction R01251 (UCRNP2_6890, UCRNP2_9665), as in step 4 of reaction sequence 38.
4. L-Proline <=> (S)-1-Pyrroline-5-carboxylate. Reaction R01253. No gene is listed for this step.

Reaction sequence 87 (genes listed for only part of it)
1. (R)-Mevalonate <=> Mevalonyl-CoA (R13751). Catalysed by mevalonyl-CoA ligase: UCRNP2_2882, UCRNP2_7164.
2. Mevalonyl-CoA <=> Anhydromevalonyl-CoA. Reaction R13752. No gene is listed for this step.
3. New starting compound: L-Ornithine <=> N5-Hydroxy-L-ornithine. L-Ornithine + NADH + H+ + Oxygen <=> N5-Hydroxy-L-ornithine + NAD+ + H2O (R10790, EC 1.14.13.196). Catalysed by L-ornithine N5-monooxygenase: UCRNP2_4593. Alternatively: Reaction R10789 (UCRNP2_4593), as in step 1 of reaction sequence 55.
4. Anhydromevalonyl-CoA + N5-Hydroxy-L-ornithine <=> N5-Anhydromevalonyl-N5-hydroxy-L-ornithine. N5-Hydroxy-L-ornithine + Anhydromevalonyl-CoA <=> N5-Anhydromevalonyl-N5-hydroxy-L-ornithine + CoA (R13753, EC 2.3.1.-). Catalysed by N5-hydroxy-L-ornithine N5-transacylase: UCRNP2_2365, UCRNP2_2881, UCRNP2_4180.
5. N5-Anhydromevalonyl-N5-hydroxy-L-ornithine <=> Fusarinine C. 3 N5-Anhydromevalonyl-N5-hydroxy-L-ornithine <=> Fusarinine C (R13754). Catalysed by fusarinine C synthase: UCRNP2_2370, UCRNP2_4181.

Reaction sequence 88 (genes listed for only part of it)
1. C22970 <=> C22971. C22970 + H2O <=> C22971 + Hexadecanoic acid (R13398, EC 3.-.-.-). Catalysed by GPI inositol-deacylase: UCRNP2_3389.
2. C22971 <=> C22963. C22971 + H2O <=> C22963 + Ethanolamine phosphate (R13399, EC 3.1.-.-). Catalysed by ethanolamine phosphate phosphodiesterase: UCRNP2_4214.
3. C22963 <=> C22964. C22963 + H2O <=> C22964 + Unsaturated fatty acid (R13394, EC 3.1.1.-). Catalysed by post-GPI attachment to proteins factor 3: UCRNP2_2162.
4. C22964 <=> C22965. Reaction R13396. No gene is listed for this step.

Reaction sequence 89 (genes listed for only part of it)
1. Putrescine <=> N-Acetylputrescine. Reaction R01156. No gene is listed for this step.
2. N-Acetylputrescine <=> N4-Acetylaminobutanal. N-Acetylputrescine + H2O + Oxygen <=> N4-Acetylaminobutanal + Ammonia + Hydrogen peroxide (R04025, EC 1.4.3.4). Catalysed by monoamine oxidase: UCRNP2_2536, UCRNP2_2603, UCRNP2_5160, UCRNP2_8185.
3. N4-Acetylaminobutanal <=> 4-Acetamidobutanoate. N4-Acetylaminobutanal + NAD+ + H2O <=> 4-Acetamidobutanoate + NADH + H+ (R05050, EC 1.2.1.3). Catalysed by aldehyde dehydrogenase (NAD+): UCRNP2_1208, UCRNP2_324, UCRNP2_4374, UCRNP2_7353, UCRNP2_8024, UCRNP2_9058.
4. 4-Acetamidobutanoate <=> 4-Aminobutanoate. Reaction R01987. No gene is listed for this step.

Reaction sequence 90 (genes listed for only part of it)
1. L-Tyrosine <=> 3,4-Dihydroxy-L-phenylalanine. L-Tyrosine + Oxygen <=> 3,4-Dihydroxy-L-phenylalanine + H2O (R00731, EC 1.14.18.1). Catalysed by tyrosinase: UCRNP2_1491, UCRNP2_2531, UCRNP2_2887, UCRNP2_3166, UCRNP2_4253, UCRNP2_5576, UCRNP2_762, UCRNP2_763, UCRNP2_8263, UCRNP2_8733.
2. 3,4-Dihydroxy-L-phenylalanine <=> Dopamine. 3,4-Dihydroxy-L-phenylalanine <=> Dopamine + CO2 (R02080, EC 4.1.1.28). Catalysed by aromatic-L-amino-acid/L-tryptophan decarboxylase: UCRNP2_3536.
3. Dopamine <=> L-Noradrenaline. Reaction R02535. No gene is listed for this step.
4. L-Noradrenaline <=> L-Adrenaline. Reaction R02533. No gene is listed for this step.

Reaction sequence 91 (genes listed for only part of it)
1. Choline <=> Choline phosphate. ATP + Choline <=> ADP + Choline phosphate (R01021, EC 2.7.1.32). Catalysed by choline kinase: UCRNP2_5999.
2. Choline phosphate <=> CDP-choline. CTP + Choline phosphate <=> Diphosphate + CDP-choline (R01890, EC 2.7.7.15). Catalysed by choline-phosphate cytidylyltransferase: UCRNP2_7286.
3. CDP-choline <=> Phosphatidylcholine. Reaction R01321. No gene is listed for this step.

Reaction sequence 92 (genes listed for only part of it)
1. Lycopene <=> 3,4-Dehydrolycopene. Lycopene + Reduced acceptor + Oxygen <=> 3,4-Dehydrolycopene + Acceptor + H2O (R07518, EC 1.3.99.30). Catalysed by phytoene desaturase (3,4-didehydrolycopene-forming): UCRNP2_7258.
2. 3,4-Dehydrolycopene <=> Torulene. Reaction R10508. No gene is listed for this step.
3. Torulene <=> 4'-Apo-beta,psi-caroten-4'-al. Reaction R09782. No gene is listed for this step.
4. 4'-Apo-beta,psi-caroten-4'-al <=> Neurosporaxanthin. 4'-Apo-beta,psi-caroten-4'-al + NAD+ + H2O <=> Neurosporaxanthin + NADH + H+ (R09783, EC 1.2.1.82). Catalysed by beta-apo-4'-carotenal oxygenase: UCRNP2_5491.

Further reactions
  (25R)-3alpha,7alpha,12alpha-Trihydroxy-5beta-cholestan-26-oyl-CoA <=> (25S)-3alpha,7alpha,12alpha-Trihydroxy-5beta-cholestan-26-oyl-CoA (R08734, EC 5.1.99.4). Catalysed by alpha-methylacyl-CoA racemase: UCRNP2_7519.
  3alpha,7alpha,12alpha-Trihydroxy-5beta-24-oxocholestanoyl-CoA <=> Choloyl-CoA. Propanoyl-CoA + Choloyl-CoA <=> CoA + 3alpha,7alpha,12alpha-Trihydroxy-5beta-24-oxocholestanoyl-CoA (R03719, EC 2.3.1.176). Catalysed by sterol carrier protein 2: UCRNP2_9003.
  (25R)-3alpha,7alpha-Dihydroxy-5beta-cholestanoyl-CoA <=> (25S)-3alpha,7alpha-Dihydroxy-5beta-cholestanoyl-CoA (R08739, EC 5.1.99.4). Catalysed by alpha-methylacyl-CoA racemase: UCRNP2_7519.
  3alpha,7alpha-Dihydroxy-5beta-24-oxocholestanoyl-CoA <=> Chenodeoxycholoyl-CoA. Propanoyl-CoA + Chenodeoxycholoyl-CoA <=> CoA + 3alpha,7alpha-Dihydroxy-5beta-24-oxocholestanoyl-CoA (R04811, EC 2.3.1.176). Catalysed by sterol carrier protein 2: UCRNP2_9003.
  trans-Hex-2-enoyl-CoA <=> Hexanoyl-CoA. trans-Hex-2-enoyl-CoA + NADPH + H+ <=> Hexanoyl-CoA + NADP+ (R06985, EC 1.3.1.38). Catalysed by mitochondrial enoyl-[acyl-carrier protein] reductase / trans-2-enoyl-CoA reductase: UCRNP2_5177.
  trans-Oct-2-enoyl-CoA <=> Octanoyl-CoA. Octanoyl-CoA + NADP+ <=> trans-Oct-2-enoyl-CoA + NADPH + H+ (R03776, EC 1.3.1.38). Catalysed by mitochondrial enoyl-[acyl-carrier protein] reductase / trans-2-enoyl-CoA reductase: UCRNP2_5177.
  trans-Dec-2-enoyl-CoA <=> Decanoyl-CoA. Decanoyl-CoA + NADP+ <=> trans-Dec-2-enoyl-CoA + NADPH + H+ (R04753, EC 1.3.1.38). Catalysed by mitochondrial enoyl-[acyl-carrier protein] reductase / trans-2-enoyl-CoA reductase: UCRNP2_5177.
  2-trans-Dodecenoyl-CoA <=> Lauroyl-CoA. Lauroyl-CoA + NADP+ <=> 2-trans-Dodecenoyl-CoA + NADPH + H+ (R03856, EC 1.3.1.38). Catalysed by mitochondrial enoyl-[acyl-carrier protein] reductase / trans-2-enoyl-CoA reductase: UCRNP2_5177.
  trans-Tetradec-2-enoyl-CoA <=> Tetradecanoyl-CoA. Tetradecanoyl-CoA + NADP+ <=> trans-Tetradec-2-enoyl-CoA + NADPH + H+ (R03989, EC 1.3.1.38). Catalysed by mitochondrial enoyl-[acyl-carrier protein] reductase / trans-2-enoyl-CoA reductase: UCRNP2_5177.
  trans-Hexadec-2-enoyl-CoA <=> Palmitoyl-CoA. Palmitoyl-CoA + NADP+ <=> trans-Hexadec-2-enoyl-CoA + NADPH + H+ (R01278, EC 1.3.1.38). Catalysed by mitochondrial enoyl-[acyl-carrier protein] reductase / trans-2-enoyl-CoA reductase: UCRNP2_5177.
  Cycloartenol <=> 24-Methylidenecycloartanol. Cycloartenol + S-Adenosyl-L-methionine <=> 24-Methylidenecycloartanol + S-Adenosyl-L-homocysteine (R07481, EC 2.1.1.41). Catalysed by sterol 24-C-methyltransferase: UCRNP2_1782, UCRNP2_3336.
  Obtusifoliol <=> 4alpha-Methyl-5alpha-ergosta-8,14,24(28)-trien-3beta-ol. Obtusifoliol + 3 [Reduced NADPH---hemoprotein reductase] + 3 Oxygen <=> 4alpha-Methyl-5alpha-ergosta-8,14,24(28)-trien-3beta-ol + Formate + 3 [Oxidized NADPH---hemoprotein reductase] + 4 H2O (R05731, EC 1.14.14.154). Catalysed by sterol 14alpha-demethylase: UCRNP2_2683, UCRNP2_9069.
  4alpha-Methyl-5alpha-ergosta-8,14,24(28)-trien-3beta-ol <=> 4alpha-Methylfecosterol. 4alpha-Methyl-5alpha-ergosta-8,14,24(28)-trien-3beta-ol + NADPH + H+ <=> 4alpha-Methylfecosterol + NADP+ (R07483, EC 1.3.1.70). Catalysed by Delta14-sterol reductase: UCRNP2_481, UCRNP2_4939.
  4alpha-Methylfecosterol <=> 24-Methylenelophenol (R07484, EC 5.3.3.5). Catalysed by cholestenol Delta-isomerase: UCRNP2_8512.
  Delta7-Avenasterol <=> 5-Dehydroavenasterol. Delta7-Avenasterol + 2 Ferrocytochrome b5 + Oxygen + 2 H+ <=> 5-Dehydroavenasterol + 2 Ferricytochrome b5 + 2 H2O (R07486, EC 1.14.19.20). Catalysed by Delta7-sterol 5-desaturase: UCRNP2_7814, UCRNP2_8453.
  5-Dehydroavenasterol <=> Isofucosterol (R07487, EC 1.3.1.21). Catalysed by 7-dehydrocholesterol reductase: UCRNP2_6695.
  Isofucosterol <=> beta-Sitosterol. Isofucosterol + NADPH + H+ <=> beta-Sitosterol + NADP+ (R07488, EC 1.3.1.-). Catalysed by Delta24-sterol reductase: UCRNP2_9289.
  5-Dehydroepisterol <=> 24-Methylenecholesterol (R07492, EC 1.3.1.21). Catalysed by 7-dehydrocholesterol reductase: UCRNP2_6695.
  24-Methylenecholesterol <=> Campesterol. 24-Methylenecholesterol + NADPH + H+ <=> Campesterol + NADP+ (R07493, EC 1.3.1.-). Catalysed by Delta24-sterol reductase: UCRNP2_9289.
  3-Oxopropanoate <=> 3-Hydroxypropanoate. 3-Hydroxypropanoate + NADP+ <=> 3-Oxopropanoate + NADPH + H+ (R09289, EC 1.1.1.-). Catalysed by 3-hydroxy acid dehydrogenase / malonic semialdehyde reductase: UCRNP2_7957, UCRNP2_8370.
  (3S)-Citramalyl-CoA <=> Acetyl-CoA + Pyruvate (R00237, EC 4.1.3.25). Catalysed by (S)-citramalyl-CoA lyase: UCRNP2_8690.
  OPC8-CoA <=> trans-2-Enoyl-OPC8-CoA. OPC8-CoA + FAD <=> trans-2-Enoyl-OPC8-CoA + FADH2 (R07888, EC 1.3.3.6). Catalysed by acyl-CoA oxidase: UCRNP2_7284, UCRNP2_8624.
  3-Oxo-OPC8-CoA <=> OPC6-CoA. OPC6-CoA + Acetyl-CoA <=> CoA + 3-Oxo-OPC8-CoA (R07891, EC 2.3.1.16). Catalysed by acetyl-CoA acyltransferase 1: UCRNP2_3074, UCRNP2_3372, UCRNP2_3429.
  OPC6-CoA <=> trans-2-Enoyl-OPC6-CoA. OPC6-CoA + FAD <=> trans-2-Enoyl-OPC6-CoA + FADH2 (R07892, EC 1.3.3.6). Catalysed by acyl-CoA oxidase: UCRNP2_7284, UCRNP2_8624.
  3-Oxo-OPC6-CoA <=> OPC4-CoA. OPC4-CoA + Acetyl-CoA <=> CoA + 3-Oxo-OPC6-CoA (R07895, EC 2.3.1.16). Catalysed by acetyl-CoA acyltransferase 1: UCRNP2_3074, UCRNP2_3372, UCRNP2_3429.
  OPC4-CoA <=> trans-2-Enoyl-OPC4-CoA. OPC4-CoA + FAD <=> trans-2-Enoyl-OPC4-CoA + FADH2 (R07896, EC 1.3.3.6). Catalysed by acyl-CoA oxidase: UCRNP2_7284, UCRNP2_8624.
  3-Oxo-OPC4-CoA <=> (+)-7-Isojasmonic acid CoA. (+)-7-Isojasmonic acid CoA + Acetyl-CoA <=> CoA + 3-Oxo-OPC4-CoA (R07899, EC 2.3.1.16). Catalysed by acetyl-CoA acyltransferase 1: UCRNP2_3074, UCRNP2_3372, UCRNP2_3429.
  L-Phenylalanine <=> trans-Cinnamate. L-Phenylalanine <=> trans-Cinnamate + Ammonia (R00697, EC 4.3.1.24). Catalysed by phenylalanine ammonia-lyase: UCRNP2_2780.
  4-Coumarate <=> p-Coumaroyl-CoA. ATP + 4-Coumarate + CoA <=> AMP + Diphosphate + p-Coumaroyl-CoA (R01616, EC 6.2.1.12). Catalysed by 4-coumarate--CoA ligase: UCRNP2_4780, UCRNP2_4849, UCRNP2_5669, UCRNP2_5696, UCRNP2_683, UCRNP2_7021.
  Pyruvate <=> Oxaloacetate. ATP + Pyruvate + HCO3- <=> ADP + Orthophosphate + Oxaloacetate (R00344, EC 6.4.1.1). Catalysed by pyruvate carboxylase: UCRNP2_3925.
  Citrate <=> Acetyl-CoA. ATP + Citrate + CoA <=> ADP + Orthophosphate + Acetyl-CoA + Oxaloacetate (R00352, EC 2.3.3.8). Catalysed by ATP citrate (pro-S)-lyase: UCRNP2_2261, UCRNP2_2262.
  Norsolorinic acid <=> (1'S)-Averantin. (1'S)-Averantin + NADP+ <=> Norsolorinic acid + NADPH + H+ (R10309, EC 1.1.1.349). Catalysed by norsolorinic acid ketoreductase: UCRNP2_9593.
  1'-Hydroxyversicolorone <=> Versiconal hemiacetal acetate. 1'-Hydroxyversicolorone + NADPH + H+ + Oxygen <=> Versiconal hemiacetal acetate + NADP+ + H2O (R10477). Catalysed by hydroxyversicolorone monooxygenase: UCRNP2_9933.
  2-Oxoglutarate <=> L-Glutamate. L-Glutamate + NADP+ + H2O <=> 2-Oxoglutarate + Ammonia + NADPH + H+ (R00248, EC 1.4.1.4). Catalysed by glutamate dehydrogenase (NADP+): UCRNP2_5320.
  D-Erythrose 4-phosphate + Glycerone phosphate <=> Sedoheptulose 1,7-bisphosphate. Sedoheptulose 1,7-bisphosphate <=> Glycerone phosphate + D-Erythrose 4-phosphate (R01829, EC 4.1.2.13). Catalysed by fructose-bisphosphate aldolase, class II: UCRNP2_5430, UCRNP2_6985, UCRNP2_9704.
  ent-Kaurene <=> Kaur-16-en-18-ol. ent-Kaurene + [Reduced NADPH---hemoprotein reductase] + Oxygen <=> Kaur-16-en-18-ol + [Oxidized NADPH---hemoprotein reductase] + H2O (R06291, EC 1.14.14.86). Catalysed by ent-kaurene oxidase: UCRNP2_330.
  Kaur-16-en-18-ol <=> Kaur-16-en-18-al. Kaur-16-en-18-ol + [Reduced NADPH---hemoprotein reductase] + Oxygen <=> Kaur-16-en-18-al + [Oxidized NADPH---hemoprotein reductase] + 2 H2O (R06292, EC 1.14.14.86). Catalysed by ent-kaurene oxidase: UCRNP2_330.
  Kaur-16-en-18-al <=> Kaur-16-en-18-oic acid. Kaur-16-en-18-al + [Reduced NADPH---hemoprotein reductase] + Oxygen <=> Kaur-16-en-18-oic acid + [Oxidized NADPH---hemoprotein reductase] + H2O (R06293, EC 1.14.14.86). Catalysed by ent-kaurene oxidase: UCRNP2_330.
  15-cis-Phytoene <=> all-trans-Phytofluene. 15-cis-Phytoene + Acceptor <=> all-trans-Phytofluene + Reduced acceptor (R09692, EC 1.3.99.30). Catalysed by phytoene desaturase (3,4-didehydrolycopene-forming): UCRNP2_7258.
  all-trans-Phytofluene <=> all-trans-zeta-Carotene. all-trans-Phytofluene + Acceptor <=> all-trans-zeta-Carotene + Reduced acceptor (R04787, EC 1.3.99.30). Catalysed by phytoene desaturase (3,4-didehydrolycopene-forming): UCRNP2_7258.
  all-trans-zeta-Carotene <=> all-trans-Neurosporene. all-trans-zeta-Carotene + Reduced acceptor + Oxygen <=> all-trans-Neurosporene + 2 H2O + Acceptor (R04798, EC 1.3.99.30). Catalysed by phytoene desaturase (3,4-didehydrolycopene-forming): UCRNP2_7258.
  all-trans-Neurosporene <=> Lycopene. all-trans-Neurosporene + Reduced acceptor + Oxygen <=> Lycopene + Acceptor + 2 H2O (R04800, EC 1.3.99.30). Catalysed by phytoene desaturase (3,4-didehydrolycopene-forming): UCRNP2_7258.
  trans-Anhydromevalonate 5-phosphate <=> Isopentenyl phosphate. trans-Anhydromevalonate 5-phosphate <=> Isopentenyl phosphate + CO2 (R12895, EC 4.1.1.126). Catalysed by flavin prenyltransferase: UCRNP2_4414.
  Dolichyl phosphate D-mannose + [Protein]-L-serine <=> (Man)1 (Ser/Thr)1. Dolichyl phosphate D-mannose + [Protein]-L-serine <=> Dolichyl phosphate + G13027 (R07620, EC 2.4.1.109). Catalysed by dolichyl-phosphate-mannose-protein mannosyltransferase: UCRNP2_10072, UCRNP2_1038, UCRNP2_3469.
  5-Oxopentanoate <=> Glutarate. 5-Oxopentanoate + NAD+ + H2O <=> Glutarate + NADH + H+ (R02401, EC 1.2.1.20). Catalysed by succinate-semialdehyde dehydrogenase / glutarate-semialdehyde dehydrogenase: UCRNP2_2203.
  Glutaryl-CoA <=> Crotonoyl-CoA. Glutaryl-CoA + Electron-transferring flavoprotein <=> Crotonoyl-CoA + Reduced electron-transferring flavoprotein + CO2 (R02488, EC 1.3.8.6). Catalysed by glutaryl-CoA dehydrogenase: UCRNP2_3692.
  L-Glutamate <=> L-Glutamyl-tRNA(Glu). tRNA(Glu) + L-Glutamate + ATP <=> L-Glutamyl-tRNA(Glu) + Diphosphate + AMP (R05578, EC 6.1.1.17). Catalysed by glutamyl-tRNA synthetase: UCRNP2_2021, UCRNP2_7404.
  3-Ketoglutaryl-[acp] methyl ester <=> 3-Hydroxyglutaryl-[acp] methyl ester. 3-Ketoglutaryl-[acp] methyl ester + NADPH + H+ <=> 3-Hydroxyglutaryl-[acp] methyl ester + NADP+ (R10116, EC 1.1.1.100). Catalysed by 3-oxoacyl-[acyl-carrier protein] reductase: UCRNP2_2305, UCRNP2_2597, UCRNP2_3802, UCRNP2_4576, UCRNP2_5074, UCRNP2_5215, UCRNP2_6253, UCRNP2_9042.
  3-Ketopimeloyl-[acp] methyl ester <=> 3-Hydroxypimeloyl-[acp] methyl ester. 3-Ketopimeloyl-[acp] methyl ester + NADPH + H+ <=> 3-Hydroxypimeloyl-[acp] methyl ester + NADP+ (R10120, EC 1.1.1.100). Catalysed by 3-oxoacyl-[acyl-carrier protein] reductase: UCRNP2_2305, UCRNP2_2597, UCRNP2_3802, UCRNP2_4576, UCRNP2_5074, UCRNP2_5215, UCRNP2_6253, UCRNP2_9042.
  1-Phosphatidyl-D-myo-inositol <=> (GlcNAc)1 (Ino-P)1. UDP-N-acetyl-D-glucosamine + 1-Phosphatidyl-D-myo-inositol <=> UDP + G00143 (R05916, EC 2.4.1.198). Catalysed by phosphatidylinositol N-acetylglucosaminyltransferase subunit A: UCRNP2_6228; phosphatidylinositol N-acetylglucosaminyltransferase subunit H: UCRNP2_10177; phosphatidylinositol N-acetylglucosaminyltransferase subunit P: UCRNP2_5992; dolichol phosphate-mannose biosynthesis regulatory protein: UCRNP2_767.
  (GlcNAc)1 (Ino-P)1 <=> (GlcN)1 (Ino-P)1. G00143 + H2O <=> G00144 + Acetate (R05917, EC 3.5.1.89). Catalysed by N-acetylglucosaminylphosphatidylinositol deacetylase: UCRNP2_8734.
  (GlcN)1 (Ino-P)1 <=> (GlcN)1 (Ino(acyl)-P)1. G00144 + Palmitoyl-CoA <=> G00145 + CoA (R05918, EC 2.3.-.-). Catalysed by glucosaminylphosphatidylinositol acyltransferase: UCRNP2_1112.
  (GlcN)1 (Ino(acyl)-P)1 <=> (GlcN)1 (Ino(acyl)-P)1 (Man)1. Dolichyl phosphate D-mannose + G00145 <=> Dolichyl phosphate + G00146 (R05919, EC 2.4.1.-). Catalysed by GPI mannosyltransferase 1 subunit M: UCRNP2_2448.
  (GlcN)1 (Ino(acyl)-P)1 (Man)2 <=> (GlcN)1 (Ino(acyl)-P)1 (Man)2 (EtN)1 (P)1. G13128 + Phosphatidylethanolamine <=> G00148 + 1,2-Diacyl-sn-glycerol (R12351, EC 2.7.-.-). Catalysed by GPI ethanolamine phosphate transferase 1: UCRNP2_146.
  (GlcN)1 (Ino(acyl)-P)1 (Man)3 (EtN)1 (P)1 <=> (GlcN)1 (Ino(acyl)-P)1 (Man)3 (EtN)2 (P)2. Phosphatidylethanolamine + G00149 <=> 1,2-Diacyl-sn-glycerol + G13044 (R08107, EC 2.7.-.-). Catalysed by GPI ethanolamine phosphate transferase 3 subunit O: UCRNP2_7677.
  (GlcN)1 (Ino(acyl)-P)1 (Man)3 (EtN)2 (P)2 <=> (GlcN)1 (Ino(acyl)-P)1 (Man)3 (EtN)3 (P)3. Phosphatidylethanolamine + G13044 <=> 1,2-Diacyl-sn-glycerol + G13152 (R12702, EC 2.7.-.-). Catalysed by ethanolamine phosphate transferase 2 subunit G: UCRNP2_6779.
  4-Hydroxy-3-polyprenylbenzoate <=> 2-Polyprenylphenol. 2-Polyprenylphenol + CO2 <=> 4-Hydroxy-3-polyprenylbenzoate (R04985, EC 4.1.1.98). Catalysed by flavin prenyltransferase: UCRNP2_4414.

Name of this pathway: Metabolic pathways - Neofusicoccum parvum
KEGG pathway npa01100
